One subsystem of Path2Models BMID000000142687, a genome-scale metabolic model of Streptococcus equi subsp. zooepidemicus (strain ATCC 35246 / C74-63): 13 reactions and 14 genes.
The model assigns no subsystems; reactions are grouped by the KEGG pathway of their KEGG reaction, so a group may be only a fragment of its pathway. Arrows are two-way because the pipeline did not curate directions.

1. ATP:L-aspartate 4-phosphotransferase, EC 2.7.2.4
   ATP + L-aspartate(1-) <-> 4-phosphonato-L-aspartic acid(2-) + ADP  (intracellular)
   Genes: SeseC_02334

2. L-Aspartate-4-semialdehyde:NADP+ oxidoreductase (phosphorylating), EC 1.2.1.11
   H(+) + 4-phosphonato-L-aspartic acid(2-) + NADPH <-> L-aspartate 4-semialdehyde + NADP(+) + phosphate  (intracellular)
   Genes: SeseC_01244

3. L-Homoserine:NAD+ oxidoreductase, EC 1.1.1.3
   H(+) + NADH(2-) + L-aspartate 4-semialdehyde <-> L-homoserine zwitterion + NAD(+)  (intracellular)
   Genes: SeseC_01400

4. L-homoserine:NADP+ oxidoreductase, EC 1.1.1.3
   H(+) + L-aspartate 4-semialdehyde + NADPH <-> L-homoserine zwitterion + NADP(+)  (intracellular)
   Genes: SeseC_01400

5. 3-Mercaptolactate:NAD+ oxidoreductase, EC 1.1.1.27
   H(+) + NADH(2-) + 3-mercaptopyruvate <-> NAD(+) + 3-Mercaptolactate  (intracellular)
   Genes: SeseC_01349

6. Methylthioadenosine methylthioribohydrolase, EC 3.2.2.16, 3.2.2.9
   adenine + 5-S-methyl-5-thio-alpha-D-ribofuranose <-> 5'-S-methyl-5'-thioadenosine + H2O  (intracellular)
   Genes: SeseC_01985

7. ATP:L-methionine S-adenosyltransferase, EC 2.5.1.6
   H2O + ATP + L-methionine zwitterion <-> diphosphate(3-) + S-adenosyl-L-methionine + phosphate  (intracellular)
   Genes: SeseC_00826 or SeseC_00892

8. S-Adenosyl-L-methionine:DNA (cytosine-5-)-methyltransferase, EC 2.1.1.37
   H(+) + a DNA 5-methylcytosine + S-adenosyl-L-homocysteine <-> DNA-Cytosines + S-adenosyl-L-methionine  (intracellular)
   Genes: SeseC_01923 or SeseC_01924

9. S-(5-deoxy-D-ribos-5-yl)-L-homocysteine homocysteine-lyase [(4S)-4,5-dihydroxypentan-2,3-dione-forming], EC 4.4.1.21
   homocysteine zwitterion + (S)-4,5-dihydroxypentane-2,3-dione <-> S-(5-deoxy-D-ribos-5-yl)-L-homocysteine zwitterion  (intracellular)
   Genes: SeseC_02096

10. S-Adenosyl-L-homocysteine homocysteinylribohydrolase, EC 3.2.2.9
   adenine + S-(5-deoxy-D-ribos-5-yl)-L-homocysteine zwitterion <-> S-adenosyl-L-homocysteine + H2O  (intracellular)
   Genes: SeseC_01985

11. O3-acetyl-L-serine:hydrogen-sulfide 2-amino-2-carboxyethyltransferase, EC 2.5.1.47, 2.5.1.49, 2.5.1.65, 4.2.99.8
   acetate + L-cysteine zwitterion <-> O-acetyl-L-serine zwitterion + hydrogen sulfide  (intracellular)
   Genes: SeseC_02074

12. acetyl-CoA:L-serine O-acetyltransferase, EC 2.3.1.30
   CoA + O-acetyl-L-serine zwitterion <-> acetyl-CoA(4-) + L-serine  (intracellular)
   Genes: SeseC_02382

13. L-Serine hydro-lyase, EC 4.3.1.17
   2-aminoacrylic acid + H2O <-> L-serine  (intracellular)
   Genes: SeseC_02580 or SeseC_02581

Subsystem: Cysteine and methionine metabolism